One subsystem of Path2Models BMID000000142052, a genome-scale metabolic model of Oscillatoria acuminata PCC 6304: 2 reactions and 2 genes.
The model assigns no subsystems; reactions are grouped by the KEGG pathway of their KEGG reaction, so a group may be only a fragment of its pathway. Arrows are two-way because the pipeline did not curate directions.

reaction | equation | compartment | EC | gene rule | PMID
trans-3-Chloro-2-propene-1-ol:NAD+ oxidoreductase | H(+) + NADH(2-) + trans-3-Chloroallyl aldehyde <=> 3-chloroprop-2-en-1-ol + NAD(+) | intracellular | 1.1.1.1 | Oscil6304_0594 or Oscil6304_2900 | -
cis-3-chloro-2-propene-1-ol:NAD+ oxidoreductase | H(+) + NADH(2-) + cis-3-Chloroallyl aldehyde <=> cis-3-chloroprop-2-en-1-ol + NAD(+) | intracellular | 1.1.1.1 | Oscil6304_0594 or Oscil6304_2900 | -

Genes: Oscil6304_0594, Oscil6304_2900

Subsystem: Chloroalkane and chloroalkene degradation